AGORA2 Clostridium perfringens C str JGS1495: Zeatin biosynthesis
Organism: Clostridium perfringens C str JGS1495
4 reactions and 4 genes.

1. 2-Isopentenyl-diphosphate:ATP delta2-isopentenyltransferase (2IPDPIPT)
   ATP + Dimethylallyl diphosphate + proton <=> Isopentenyladenosine-5-triphosphate + Diphosphate  (cytosol)
   Genes: WP_003448926.1 or CPC_RS01555

2. O-Acetyl-L-serine acetate-lyase (adding N6-substituted adenine) (ASAL)
   O-Acetyl-L-serine + trans-Zeatin <=> Acetate + proton + Lupinate  (cytosol)
   Genes: WP_003452924.1

3. 2-Isopentenyl-diphosphate:ADP delta2-isopentenyltransferase (IPDPIPT)
   ADP + Dimethylallyl diphosphate + proton <=> Isopnetenyladenosine-5-diphosphate + Diphosphate  (cytosol)
   Genes: CPC_RS01555 or WP_003448926.1

4. 2-Isopentenyl-diphosphate:AMP delta2-isopentenyltransferase (IPDPT)
   AMP + Dimethylallyl diphosphate + proton <=> Isopentenyl-AMP + Diphosphate  (cytosol)
   Genes: WP_042259677.1

Genes: WP_003448926.1, CPC_RS01555, WP_003452924.1, WP_042259677.1